A KEGG organism pathway
Organism: Croceimicrobium hydrocarbonivorans (Prokaryotes > Bacteria > Bacteroidota > Croceimicrobium)
The steps and any description are KEGG's general ones. This genome's genes are matched to them by orthology.

## Reactions
Sulfate => Adenylyl sulfate. ATP + Sulfate <=> Diphosphate + Adenylyl sulfate (R00529, EC 2.7.7.4). Catalysed by sulfate adenylyltransferase subunit 1: cysN (H4K34_02525); sulfate adenylyltransferase subunit 2: cysD (H4K34_02530).
Adenylyl sulfate => 3'-Phosphoadenylyl sulfate. ATP + Adenylyl sulfate <=> ADP + 3'-Phosphoadenylyl sulfate (R00509, EC 2.7.1.25). Catalysed by adenylylsulfate kinase: cysC (H4K34_02520).

Name of this pathway: Sulfur cycle - Croceimicrobium hydrocarbonivorans
KEGG pathway chyd01320
Class: Pathway map
